Transport, solvent extrusion in an organism or community that the file does not name
Subsystem of bin_48 (hariszaf/microbetag), a genome-scale metabolic model of an organism or community that the file does not name. It holds 17 reactions and 10 genes.
The model file names no subsystems; reactions are grouped by the subsystem or pathway that their identifiers have in BiGG, VMH, KEGG or MetaCyc, so a group may be only a fragment of its pathway.

1. Ampicilin  transport out via proton antiport TtgABC system  cytoplasmexternal (APCt5)
   Ampicillin [cytosol] + H+ [periplasm] -> Ampicillin [extracellular space] + H+ [cytosol]
   Genes: (bin_48_peg_1655 and bin_48_peg_1656) or (bin_48_peg_1438 and bin_48_peg_1439 and bin_48_peg_3215)

2. Ampicilin  transport out via proton antiport TtgABC system  periplasmexternal (APCt6)
   Ampicillin [periplasm] + H+ [periplasm] -> Ampicillin [extracellular space] + H+ [cytosol]
   Genes: (bin_48_peg_1655 and bin_48_peg_1656) or (bin_48_peg_1438 and bin_48_peg_1439 and bin_48_peg_3215)

3. Chloramphenicol extrusion (CMt2ex)
   Chloramphenicol [cytosol] + H+ [periplasm] -> Chloramphenicol [extracellular space] + H+ [cytosol]
   Genes: (bin_48_peg_1655 and bin_48_peg_1656) or (bin_48_peg_1438 and bin_48_peg_1439 and bin_48_peg_3215)

4. Formaldehyde extrusion pump (FALDep)
   Formaldehyde [cytosol] + H+ [periplasm] -> Formaldehyde [extracellular space] + H+ [cytosol]
   Genes: bin_48_peg_2493 and bin_48_peg_2494 and bin_48_peg_2495

5. Formaldehyde extrusion  pp (FALDtpp2)
   Formaldehyde [cytosol] + H+ [periplasm] -> Formaldehyde [periplasm] + H+ [cytosol]
   Genes: bin_48_peg_1547

6. Indole 3 acetic acid export  periplasm (IND3ACtpp)
   H+ [periplasm] + Indole 3 acetate [cytosol] -> H+ [cytosol] + Indole 3 acetate [periplasm]

7. Indole transport out via proton antiport  cytosolexternal (INDOLEt5)
   H+ [periplasm] + Indole [cytosol] -> H+ [cytosol] + Indole [extracellular space]
   Genes: (bin_48_peg_1655 and bin_48_peg_1656) or (bin_48_peg_1438 and bin_48_peg_1439 and bin_48_peg_3215)

8. Indole transport out via proton antiport  periplasmexternal (INDOLEt6)
   H+ [periplasm] + Indole [periplasm] -> H+ [cytosol] + Indole [extracellular space]
   Genes: (bin_48_peg_1655 and bin_48_peg_1656) or (bin_48_peg_1438 and bin_48_peg_1439 and bin_48_peg_3215)

9. M xylene  transport out via proton antiport  cytosolexternal (MXYLt5)
   H+ [periplasm] + M-Xylene [cytosol] -> H+ [cytosol] + M-Xylene [extracellular space]
   Genes: (bin_48_peg_1655 and bin_48_peg_1656) or (bin_48_peg_1438 and bin_48_peg_1439 and bin_48_peg_3215)

10. M xylene transport out via proton antiport  periplasmexternal (MXYLt6)
   H+ [periplasm] + M-Xylene [periplasm] -> H+ [cytosol] + M-Xylene [extracellular space]
   Genes: (bin_48_peg_1655 and bin_48_peg_1656) or (bin_48_peg_1438 and bin_48_peg_1439 and bin_48_peg_3215)

11. P xylene  transport out via proton antiport  cytosolexternal (PXYLt5)
   H+ [periplasm] + P-methyltoluene [cytosol] -> H+ [cytosol] + P-methyltoluene [extracellular space]
   Genes: (bin_48_peg_1655 and bin_48_peg_1656) or (bin_48_peg_1438 and bin_48_peg_1439 and bin_48_peg_3215)

12. P xylene transport out via proton antiport  periplasmexternal (PXYLt6)
   H+ [periplasm] + P-methyltoluene [periplasm] -> H+ [cytosol] + P-methyltoluene [extracellular space]
   Genes: (bin_48_peg_1655 and bin_48_peg_1656) or (bin_48_peg_1438 and bin_48_peg_1439 and bin_48_peg_3215)

13. Toluene  transport out via proton antiport  cytosolexternal (TOLt5)
   H+ [periplasm] + Toluene [cytosol] -> H+ [cytosol] + Toluene [extracellular space]
   Genes: (bin_48_peg_1655 and bin_48_peg_1656) or (bin_48_peg_1438 and bin_48_peg_1439 and bin_48_peg_3215)

14. Toluene  transport out via proton antiport  cytosolperiplasm (TOLt7)
   H+ [periplasm] + Toluene [cytosol] -> H+ [cytosol] + Toluene [periplasm]
   Genes: bin_48_peg_1457

15. Toluene transport out via proton antiport  periplasmexternal (TOLt6)
   H+ [periplasm] + Toluene [periplasm] -> H+ [cytosol] + Toluene [extracellular space]
   Genes: (bin_48_peg_1655 and bin_48_peg_1656) or (bin_48_peg_1438 and bin_48_peg_1439 and bin_48_peg_3215)

16. Tetracycline transport via TtgABC  system (TTRCYCt5)
   H+ [periplasm] + Tetracycline [cytosol] -> H+ [cytosol] + Tetracycline [extracellular space]
   Genes: (bin_48_peg_1655 and bin_48_peg_1656) or (bin_48_peg_1438 and bin_48_peg_1439 and bin_48_peg_3215)

17. Tetracycline Efflux  MSF (TTRCYCt7pp)
   H+ [periplasm] + Tetracycline [cytosol] -> H+ [cytosol] + Tetracycline [periplasm]
   Genes: bin_48_peg_1457

Genes: bin_48_peg_1655, bin_48_peg_1656, bin_48_peg_1438, bin_48_peg_1439, bin_48_peg_3215, bin_48_peg_2493, bin_48_peg_2494, bin_48_peg_2495, bin_48_peg_1547, bin_48_peg_1457